B_fragilis_NCTC9343 (cumbof/muODE): pyruvate fermentation to acetate II
Organism: an organism or community that the file does not name
4 reactions and 7 genes.

1. pyruvate:NAD+ 2-oxidoreductase (CoA-acetylating) (rxn00154_c0), EC 1.2.1.104
   Pyruvate + NAD + CoA => CO2 + NADH + Acetyl-CoA  (cytosol)
   Genes: NC_003228_3_1533 or NC_003228_3_1535 or NC_003228_3_25 or NC_003228_3_3151

2. acetyl-CoA:phosphate acetyltransferase (rxn00173_c0), EC 2.3.1.8
   Phosphate + Acetyl-CoA <=> CoA + Acetylphosphate  (cytosol)
   Genes: NC_003228_3_402

3. ATP:acetate phosphotransferase (rxn00225_c0), EC 2.7.2.1
   ATP + Acetate <=> ADP + Acetylphosphate  (cytosol)
   Genes: NC_003228_3_2135 or NC_003228_3_403

4. ATP:propanoate phosphotransferase (rxn00985_c0), EC 2.7.2.15, 2.7.2.1
   ATP + Propionate <=> ADP + Propionyl phosphate  (cytosol)
   Genes: NC_003228_3_2135 or NC_003228_3_403

Genes: NC_003228_3_1533, NC_003228_3_1535, NC_003228_3_25, NC_003228_3_3151, NC_003228_3_402, NC_003228_3_2135, NC_003228_3_403